Pathway: Fatty acid metabolism - Burkholderia sola
KEGG pathway bsoa01212
Organism: Burkholderia sola (Prokaryotes > Bacteria > Betaproteobacteria > Burkholderia)
Derived from the reference map by orthology, which does not show that the pathway is active here.
Only part of this genome's gene assignments is listed here.
Class: Pathway map

[Reactions]
  Acetyl-[acyl-carrier protein] + Malonyl-[acyl-carrier protein] => Acetoacetyl-[acp]. Acetyl-[acyl-carrier protein] + Malonyl-[acyl-carrier protein] <=> Acetoacetyl-[acp] + CO2 + Acyl-carrier protein (R04355, EC 2.3.1.179). Catalysed by 3-oxoacyl-[acyl-carrier-protein] synthase II: fabF (ACVQKU_05405).
  Butyryl-[acp] + Malonyl-[acyl-carrier protein] => 3-Oxohexanoyl-[acp]. Butyryl-[acp] + Malonyl-[acyl-carrier protein] <=> 3-Oxohexanoyl-[acp] + CO2 + Acyl-carrier protein (R04952, EC 2.3.1.179). Catalysed by 3-oxoacyl-[acyl-carrier-protein] synthase II: fabF.
  Hexanoyl-[acp] + Malonyl-[acyl-carrier protein] => 3-Oxooctanoyl-[acp]. Hexanoyl-[acp] + Malonyl-[acyl-carrier protein] <=> 3-Oxooctanoyl-[acp] + CO2 + Acyl-carrier protein (R04957, EC 2.3.1.179). Catalysed by 3-oxoacyl-[acyl-carrier-protein] synthase II: fabF.
  Octanoyl-[acp] + Malonyl-[acyl-carrier protein] => 3-Oxodecanoyl-[acp]. Octanoyl-[acp] + Malonyl-[acyl-carrier protein] <=> 3-Oxodecanoyl-[acp] + CO2 + Acyl-carrier protein (R04960, EC 2.3.1.179). Catalysed by 3-oxoacyl-[acyl-carrier-protein] synthase II: fabF.
  Decanoyl-[acp] + Malonyl-[acyl-carrier protein] => 3-Oxododecanoyl-[acp]. Decanoyl-[acp] + Malonyl-[acyl-carrier protein] <=> 3-Oxododecanoyl-[acp] + CO2 + Acyl-carrier protein (R04963, EC 2.3.1.179). Catalysed by 3-oxoacyl-[acyl-carrier-protein] synthase II: fabF.
  Dodecanoyl-[acyl-carrier protein] + Malonyl-[acyl-carrier protein] => 3-Oxotetradecanoyl-[acp]. Dodecanoyl-[acyl-carrier protein] + Malonyl-[acyl-carrier protein] <=> 3-Oxotetradecanoyl-[acp] + CO2 + Acyl-carrier protein (R04726, EC 2.3.1.179). Catalysed by 3-oxoacyl-[acyl-carrier-protein] synthase II: fabF.
  Tetradecanoyl-[acp] + Malonyl-[acyl-carrier protein] => 3-Oxohexadecanoyl-[acp]. Tetradecanoyl-[acp] + Malonyl-[acyl-carrier protein] <=> 3-Oxohexadecanoyl-[acp] + CO2 + Acyl-carrier protein (R04968, EC 2.3.1.179). Catalysed by 3-oxoacyl-[acyl-carrier-protein] synthase II: fabF.
  Acetyl-CoA => Malonyl-CoA. ATP + Acetyl-CoA + HCO3- <=> ADP + Orthophosphate + Malonyl-CoA (R00742, EC 6.4.1.2). Catalysed by acetyl-CoA carboxylase, biotin carboxylase subunit: accC (ACVQKU_02915); acetyl-CoA carboxylase carboxyl transferase subunit beta: accD (ACVQKU_28065).
  Hexadecanoyl-[acp] => 3-Oxostearoyl-[acp]. Hexadecanoyl-[acp] + Malonyl-[acyl-carrier protein] <=> 3-Oxostearoyl-[acp] + Acyl-carrier protein + CO2 (R07762, EC 2.3.1.179). Catalysed by 3-oxoacyl-[acyl-carrier-protein] synthase II: fabF.
